Histidine metabolism in Lactobacillus crispatus
Subsystem of Lactobacillus crispatus strain ATCC 33820 (Tjmoutinho/Lactobacillus), a genome-scale metabolic model of Lactobacillus crispatus. It holds 4 reactions and 4 genes.
The model file names no subsystems; reactions are grouped by the subsystem or pathway that their identifiers have in BiGG, VMH, KEGG or MetaCyc, so a group may be only a fragment of its pathway.

- H2O + Anserine <=> beta-Alanine + 1-Methylhistidine in the cytosol. beta-Alanyl-N(pai)-methyl-L-histidine hydrolase (EC 3.4.13.20, 3.4.13.5), encoded by 47770__SBML_DOT@SBML_DOT__peg_._1592.
- H2O + N-Formyl-L-aspartate <=> L-Aspartate + Formate in the cytosol. N-Formyl-L-aspartate amidohydrolase (EC 3.5.1.15, 3.5.1.8), encoded by 47770__SBML_DOT@SBML_DOT__peg_._163.
- H+ + L-Histidine <=> CO2 + Histamine in the cytosol. L-histidine carboxy-lyase (histamine-forming) (EC 4.1.1.22, 4.1.1.28), encoded by 47770__SBML_DOT@SBML_DOT__peg_._1431.
- L-Glutamate + 5-Formiminotetrahydrofolate <=> Tetrahydrofolate + N-Formimino-L-glutamate in the cytosol. 5-Formiminotetrahydrofolate:L-glutamate N-formiminotransferase (EC 2.1.2.5), encoded by 47770__SBML_DOT@SBML_DOT__peg_._682.